# Cardiolipin Biosynthesis CL(i-16:0/i-16:0/i-18:0/i-20:0) (PW546614)

Organism: Mus musculus
Category: Metabolic
Propagated by homology from PW467702

## Description
Cardiolipin (CL) is an important component of the inner mitochondrial membrane where it constitutes about 20% of the total lipid composition. It is essential for the optimal function of numerous enzymes that are involved in mitochondrial energy metabolism (Wikipedia). Cardiolipin biosynthesis occurs mainly in the mitochondria, but there also exists an alternative synthesis route for CDP-diacylglycerol that takes place in the endoplasmic reticulum. This second route may supplement this pathway. All membrane-localized enzymes are coloured dark green in the image. First, dihydroxyacetone phosphate (or glycerone phosphate) from glycolysis is used by the cytosolic enzyme glycerol-3-phosphate dehydrogenase [NAD(+)] to synthesize sn-glycerol 3-phosphate. Second, the mitochondrial outer membrane enzyme glycerol-3-phosphate acyltransferase esterifies an acyl-group to the sn-1 position of sn-glycerol 3-phosphate to form 1-acyl-sn-glycerol 3-phosphate (lysophosphatidic acid or LPA). Third, the enzyme 1-acyl-sn-glycerol-3-phosphate acyltransferase converts LPA into phosphatidic acid (PA or 1,2-diacyl-sn-glycerol 3-phosphate) by esterifying an acyl-group to the sn-2 position of the glycerol backbone. PA is then transferred to the inner mitochondrial membrane to continue cardiolipin synthesis. Fourth, magnesium-dependent phosphatidate cytidylyltransferase catalyzes the conversion of PA into CDP-diacylglycerol. Fifth, CDP-diacylglycerol--glycerol-3-phosphate 3-phosphatidyltransferase synthesizes phosphatidylglycerophosphate (PGP). Sixth, phosphatidylglycerophosphatase and protein-tyrosine phosphatase dephosphorylates PGP to form phosphatidylglycerol (PG). Last, cardiolipin synthase catalyzes the synthesis of cardiolipin by transferring a phosphatidyl group from a second CDP-diacylglycerol to PG. It requires a divalent metal cation cofactor.

## Reactions among these elements
1. Dihydroxyacetone phosphate + NADH => Glycerol 3-phosphate + NAD; enzyme: Glycerol-3-phosphate dehydrogenase [NAD(+)], cytoplasmic (Gpd1)

## Proteins
Glycerol-3-phosphate dehydrogenase [NAD(+)], cytoplasmic (Gpd1, P13707); Glycerol-3-phosphate dehydrogenase [NAD(+)], cytoplasmic (Gpd1, Q5DTS5); 1-Acyl-sn-glycerol-3-phosphate acyltransferase epsilon (Agpat5, Q9D1E8); 1-acyl-sn-glycerol-3-phosphate acyltransferase epsilon (Agpat5, Q8CGN6); Phosphatidate cytidylyltransferase 2 (Cds2, Q99L43); Phosphatidate cytidylyltransferase 2 (Cds2, Q6NSU1); CDP-diacylglycerol--glycerol-3-phosphate 3-phosphatidyltransferase, mitochondrial (Pgs1, Q8BHF7); CDP-diacylglycerol--glycerol-3-phosphate 3-phosphatidyltransferase, mitochondrial (Pgs1, Q8R4R7); Phosphatidylglycerophosphatase and protein-tyrosine phosphatase 1 (Ptpmt1, Q66GT5); Phosphatidylglycerophosphatase and protein-tyrosine phosphatase 1 (Ptpmt1, Q9D622); Glycerol-3-phosphate acyltransferase; Cardiolipin synthase

## Genes in the diagram
Gpam, Crls1

## Metabolites
CDP-DG(i-16:0/i-16:0); CDP-DG(i-18:0/i-20:0); Coenzyme A; Cytidine monophosphate; Cytidine triphosphate; Dihydroxyacetone phosphate; Glycerol 3-phosphate; Hydrogen Ion; Isohexadecanoyl-CoA; NAD; NADH; PG(16:0/16:0); Phosphate; Pyrophosphate; Water